Transport, Mitochondrial in an organism or community that the file does not name
Subsystem of Model Exported from COBRA Toolbox (qLSLab/integrate), a genome-scale metabolic model of an organism or community that the file does not name. It holds 43 reactions and 19 genes.
The model file names no subsystems; reactions are grouped by the subsystem or pathway that their identifiers have in BiGG, VMH, KEGG or MetaCyc, so a group may be only a fragment of its pathway.

1. ANT, EC 2.7.4.6
   ATPm [mitochondrion] + ADPc [cytoplasm] → ATPc [cytoplasm] + ADPm [mitochondrion]
   Genes: HGNC:10991 or HGNC:10990 or HGNC:10992

2. TransportO2
   O2c [cytoplasm] → O2m [mitochondrion]

3. TransportHMGCoA
   HMGCoAm [mitochondrion] → HMGCoAc [cytoplasm]

4. TransportIle
   isoleucinec [cytoplasm] → isoleucinem [mitochondrion] Closed in the default model.

5. TransportLeu
   leucinec [cytoplasm] → leucinem [mitochondrion]

6. TransportVal
   valinec [cytoplasm] → valinem [mitochondrion]

7. TransportSer
   serinec [cytoplasm] → serinem [mitochondrion]

8. TransportGly
   glycinem [mitochondrion] → glycinec [cytoplasm]

9. mlthf Transport
   5_10methyleneTHFm [mitochondrion] → 5_10methyleneTHFc [cytoplasm]

10. Transport_folate
   folatec [cytoplasm] → folatem [mitochondrion]
   Genes: HGNC:29683

11. TransportFormate
   formatec [cytoplasm] → formatem [mitochondrion]

12. translocase
   carnitinem [mitochondrion] + palmitoyl_carnitinec [cytoplasm] → carnitinec [cytoplasm] + palmitoyl_carnitinem [mitochondrion]
   Genes: HGNC:1421

13. Transport3SALA
   aspartatem [mitochondrion] + 3sulfinoalaninec [cytoplasm] → aspartatec [cytoplasm] + 3sulfinoalaninem [mitochondrion]
   Genes: HGNC:10983 or HGNC:10982

14. TransportPropCoA
   propCoAc [cytoplasm] → propCoAm [mitochondrion]

15. Transport_glycerol3P
   glycerol3Pc [cytoplasm] → glycerol3Pm [mitochondrion]

16. Transport_DHAP
   DHAPm [mitochondrion] → DHAPc [cytoplasm]

17. SLC25A11
   malatem [mitochondrion] + AKGc [cytoplasm] → malatec [cytoplasm] + AKGm [mitochondrion]
   Genes: HGNC:10981 or HGNC:10980

18. SLC25A11
   malatec [cytoplasm] + AKGm [mitochondrion] → malatem [mitochondrion] + AKGc [cytoplasm]
   Genes: HGNC:10981 or HGNC:10980

19. SLC25A1
   malatec [cytoplasm] + citratem [mitochondrion] + Hm [mitochondrion] → malatem [mitochondrion] + citratec [cytoplasm] + Hc [cytoplasm]
   Genes: HGNC:10979

20. MPC
   pyruvatec [cytoplasm] + Hc [cytoplasm] → pyruvatem [mitochondrion] + Hm [mitochondrion]
   Genes: HGNC:21606 or HGNC:24515 or HGNC:10922

21. TransportLys
   Hm [mitochondrion] + lysinec [cytoplasm] → Hc [cytoplasm] + lysinem [mitochondrion]
   Genes: HGNC:10985 or HGNC:22921

22. SLC25A2
   Hc [cytoplasm] + Pic [cytoplasm] → Hm [mitochondrion] + Pim [mitochondrion]
   Genes: HGNC:10989

23. MPC
   pyruvatem [mitochondrion] + Hm [mitochondrion] → pyruvatec [cytoplasm] + Hc [cytoplasm]
   Genes: HGNC:21606 or HGNC:24515 or HGNC:10922

24. GluCarrier
   glutamatec [cytoplasm] + Hc [cytoplasm] → glutamatem [mitochondrion] + Hm [mitochondrion]
   Genes: HGNC:19954 or HGNC:10988

25. GLAST
   glutamatec [cytoplasm] + aspartatem [mitochondrion] + Hc [cytoplasm] → glutamatem [mitochondrion] + aspartatec [cytoplasm] + Hm [mitochondrion]
   Genes: HGNC:10983 or HGNC:10982

26. ORNT
   Hc [cytoplasm] + citrullinem [mitochondrion] + ornithinec [cytoplasm] → Hm [mitochondrion] + citrullinec [cytoplasm] + ornithinem [mitochondrion]
   Genes: HGNC:10985 or HGNC:22921

27. Transport3mop
   Hc [cytoplasm] + 3mopc [cytoplasm] → Hm [mitochondrion] + 3mopm [mitochondrion] Closed in the default model.

28. Transport4mop
   Hc [cytoplasm] + 4mopc [cytoplasm] → Hm [mitochondrion] + 4mopm [mitochondrion]

29. Transport3mob
   Hc [cytoplasm] + 3mobc [cytoplasm] → Hm [mitochondrion] + 3mobm [mitochondrion]

30. TrasportGSH
   Pim [mitochondrion] + GSHc [cytoplasm] → Pic [cytoplasm] + GSHm [mitochondrion]
   Genes: HGNC:10980

31. SLC25A10
   fumaratem [mitochondrion] + Pic [cytoplasm] → fumaratec [cytoplasm] + Pim [mitochondrion]
   Genes: HGNC:10980

32. SLC25A10
   fumaratec [cytoplasm] + Pim [mitochondrion] → fumaratem [mitochondrion] + Pic [cytoplasm]
   Genes: HGNC:10980

33. FumSucAntiporter
   fumaratem [mitochondrion] + succinatec [cytoplasm] → succinatem [mitochondrion] + fumaratec [cytoplasm]
   Genes: HGNC:10980

34. TransportCO2
   CO2c [cytoplasm] → CO2m [mitochondrion]

35. TransportCO2
   CO2m [mitochondrion] → CO2c [cytoplasm]

36. GNT
   GDPc [cytoplasm] + GTPm [mitochondrion] → GTPc [cytoplasm] + GDPm [mitochondrion]
   Genes: HGNC:10992

37. GNT
   GTPc [cytoplasm] + GDPm [mitochondrion] → GDPc [cytoplasm] + GTPm [mitochondrion]
   Genes: HGNC:10992

38. AQP8
   H2Oc [cytoplasm] → H2Om [mitochondrion]
   Genes: HGNC:642

39. AQP8
   H2Om [mitochondrion] → H2Oc [cytoplasm]
   Genes: HGNC:642

40. TransportNH3
   NH3c [cytoplasm] → NH3m [mitochondrion]

41. TransportNH3
   NH3m [mitochondrion] → NH3c [cytoplasm]

42. TransportGLU5SA
   Lglu5semialdehydem [mitochondrion] → Lglu5semialdehydec [cytoplasm]

43. TransportGLU5SA
   Lglu5semialdehydec [cytoplasm] → Lglu5semialdehydem [mitochondrion]

Genes: HGNC:10981, HGNC:10980, HGNC:21606, HGNC:24515, HGNC:10922, HGNC:10979, HGNC:10989, HGNC:10991, HGNC:10990, HGNC:10992, HGNC:642, HGNC:19954, HGNC:10988, HGNC:10983, HGNC:10982, HGNC:10985, HGNC:22921, HGNC:29683, HGNC:1421